Cardiolipin Biosynthesis CL(20:2(11Z,14Z)/16:0/20:2(11Z,14Z)/14:0) (SMP0220708)

Organism: Homo sapiens
Category: Metabolite Pathway / Metabolic

Description
Cardiolipin (CL) is an important component of the inner mitochondrial membrane where it constitutes about 20% of the total lipid composition. It is essential for the optimal function of numerous enzymes that are involved in mitochondrial energy metabolism (Wikipedia). Cardiolipin biosynthesis occurs mainly in the mitochondria, but there also exists an alternative synthesis route for CDP-diacylglycerol that takes place in the endoplasmic reticulum. This second route may supplement this pathway. All membrane-localized enzymes are coloured dark green in the image. First, dihydroxyacetone phosphate (or glycerone phosphate) from glycolysis is used by the cytosolic enzyme glycerol-3-phosphate dehydrogenase [NAD(+)] to synthesize sn-glycerol 3-phosphate. Second, the mitochondrial outer membrane enzyme glycerol-3-phosphate acyltransferase esterifies an acyl-group to the sn-1 position of sn-glycerol 3-phosphate to form 1-acyl-sn-glycerol 3-phosphate (lysophosphatidic acid or LPA). Third, the enzyme 1-acyl-sn-glycerol-3-phosphate acyltransferase converts LPA into phosphatidic acid (PA or 1,2-diacyl-sn-glycerol 3-phosphate) by esterifying an acyl-group to the sn-2 position of the glycerol backbone. PA is then transferred to the inner mitochondrial membrane to continue cardiolipin synthesis. Fourth, magnesium-dependent phosphatidate cytidylyltransferase catalyzes the conversion of PA into CDP-diacylglycerol. Fifth, CDP-diacylglycerol--glycerol-3-phosphate 3-phosphatidyltransferase synthesizes phosphatidylglycerophosphate (PGP). Sixth, phosphatidylglycerophosphatase and protein-tyrosine phosphatase dephosphorylates PGP to form phosphatidylglycerol (PG). Last, cardiolipin synthase catalyzes the synthesis of cardiolipin by transferring a phosphatidyl group from a second CDP-diacylglycerol to PG. It requires a divalent metal cation cofactor.

Proteins
Glycerol-3-phosphate dehydrogenase [NAD(+)], cytoplasmic (GPD1, P21695); 1-Acyl-sn-glycerol-3-phosphate acyltransferase epsilon (AGPAT5, Q9NUQ2); Phosphatidate cytidylyltransferase 2 (CDS2, O95674); CDP-diacylglycerol--glycerol-3-phosphate 3-phosphatidyltransferase, mitochondrial (PGS1, Q32NB8); Phosphatidylglycerophosphatase and protein-tyrosine phosphatase 1 (PTPMT1, Q8WUK0); Cardiolipin synthase (CRLS1, Q9UJA2); Glycerol-3-phosphate acyltransferase

Genes in the diagram
GPAM

Metabolites
Coenzyme A; Cytidine monophosphate; Cytidine triphosphate; Dihydroxyacetone phosphate; Eicosadienoyl-CoA; Glycerol 3-phosphate; Hydrogen Ion; LysoPA(20:2(11Z,14Z)/0:0); NAD; NADH; PA(20:2(11Z,14Z)/16:0); PG(16:0/16:0); Phosphate; Pyrophosphate; Water

Reactions among these elements
1. Dihydroxyacetone phosphate + NADH => Glycerol 3-phosphate + NAD; enzyme: Glycerol-3-phosphate dehydrogenase [NAD(+)], cytoplasmic (GPD1)
2. Eicosadienoyl-CoA + Glycerol 3-phosphate => Coenzyme A + LysoPA(20:2(11Z,14Z)/0:0); enzyme: Glycerol-3-phosphate acyltransferase (GPAM)

References
PMID 16678169, PMID 21173190, PMID 22409430, PMID 16460752, PMID 24549054, PMID 7772607, PMID 14702039, PMID 17974005